Carbohydrates and related molecules in an organism or community that the file does not name
Subsystem of SRR9205544.asm1 (Gibbons-Lab/2021_microbiome_course_data), a genome-scale metabolic model of an organism or community that the file does not name. It holds 5 reactions and 3 genes.
The model file names no subsystems; reactions are grouped by the subsystem or pathway that their identifiers have in BiGG, VMH, KEGG or MetaCyc, so a group may be only a fragment of its pathway.

1. Arabinose reductase, EC 1.1.1.2, 1.1.1.21
   L-Arabinose + H+ + NADPH ⇌ L Arabinitol + NADP+  (cytosol)
   Genes: k141_25_84

2. Glyoxalate carboligase, EC 4.1.1.47
   2 Glyoxylate + H+ → 2 Hydroxy 3 oxopropanoate + CO2  (cytosol)
   Genes: k141_7_43

3. 2 hydroxy 3 oxopropionate reductase  NAD, EC 1.1.1.60
   (R)-Glycerate + NAD+ ⇌ 2 Hydroxy 3 oxopropanoate + H+ + NADH  (cytosol)

4. B phosphoglucomutase, EC 5.4.2.6
   Beta D glucose 6 phosphate ⇌ Beta D Glucose 1 phosphate  (cytosol)

5. Succinate dehydrogenase
   FADH2 [cytosol] + 2 H+ [extracellular space] + Menaquinone 7 [cytosol] → FAD [cytosol] + 2 H+ [cytosol] + Menaquinol 7 [cytosol]
   Genes: k141_104_88